A KEGG organism pathway
Organism: Roseivirga spongicola (Prokaryotes > Bacteria > Bacteroidota > Roseivirga)
Genes are placed on KEGG's reference pathway by orthology. The organism may not use every step.

[Reaction sequence 1]
(1) Acetyl-[acyl-carrier protein] + Malonyl-[acyl-carrier protein] => Acetoacetyl-[acp]. Acetyl-[acyl-carrier protein] + Malonyl-[acyl-carrier protein] <=> Acetoacetyl-[acp] + CO2 + Acyl-carrier protein (R04355, EC 2.3.1.179). Catalysed by 3-oxoacyl-[acyl-carrier-protein] synthase II: fabF (T7867_00860), fabF (T7867_11790).
(2) Acetoacetyl-[acp] => (3R)-3-Hydroxybutanoyl-[acyl-carrier protein]. (3R)-3-Hydroxybutanoyl-[acyl-carrier protein] + NADP+ <=> Acetoacetyl-[acp] + NADPH + H+ (R04533, EC 1.1.1.100). Catalysed by 3-oxoacyl-[acyl-carrier protein] reductase: T7867_03135, T7867_06295, fabG (T7867_08525).
(3) (3R)-3-Hydroxybutanoyl-[acyl-carrier protein] => But-2-enoyl-[acyl-carrier protein]. (3R)-3-Hydroxybutanoyl-[acyl-carrier protein] <=> But-2-enoyl-[acyl-carrier protein] + H2O (R04428, EC 4.2.1.59). Catalysed by UDP-3-O-[3-hydroxymyristoyl] N-acetylglucosamine deacetylase / 3-hydroxyacyl-[acyl-carrier-protein] dehydratase: T7867_01290.
(4) But-2-enoyl-[acyl-carrier protein] => Butyryl-[acp]. Butyryl-[acp] + NAD+ <=> But-2-enoyl-[acyl-carrier protein] + NADH + H+ (R04429, EC 1.3.1.9). Catalysed by enoyl-[acyl-carrier protein] reductase I: T7867_16820. Alternatively: Butyryl-[acp] + NADP+ <=> But-2-enoyl-[acyl-carrier protein] + NADPH + H+ (R04430, EC 1.3.1.10). Catalysed by enoyl-[acyl-carrier protein] reductase I: T7867_16820.
(5) Butyryl-[acp] + Malonyl-[acyl-carrier protein] => 3-Oxohexanoyl-[acp]. Butyryl-[acp] + Malonyl-[acyl-carrier protein] <=> 3-Oxohexanoyl-[acp] + CO2 + Acyl-carrier protein (R04952, EC 2.3.1.179). Catalysed by 3-oxoacyl-[acyl-carrier-protein] synthase II: fabF.
(6) 3-Oxohexanoyl-[acp] => (3R)-3-Hydroxyhexanoyl-[acyl-carrier protein]. (3R)-3-Hydroxyhexanoyl-[acyl-carrier protein] + NADP+ <=> 3-Oxohexanoyl-[acp] + NADPH + H+ (R04953, EC 1.1.1.100). Catalysed by 3-oxoacyl-[acyl-carrier protein] reductase: T7867_03135, T7867_06295, fabG.
(7) (3R)-3-Hydroxyhexanoyl-[acyl-carrier protein] => trans-Hex-2-enoyl-[acp]. (3R)-3-Hydroxyhexanoyl-[acyl-carrier protein] <=> trans-Hex-2-enoyl-[acp] + H2O (R04954, EC 4.2.1.59). Catalysed by UDP-3-O-[3-hydroxymyristoyl] N-acetylglucosamine deacetylase / 3-hydroxyacyl-[acyl-carrier-protein] dehydratase: T7867_01290.
(8) trans-Hex-2-enoyl-[acp] => Hexanoyl-[acp]. Hexanoyl-[acp] + NAD+ <=> trans-Hex-2-enoyl-[acp] + NADH + H+ (R04955, EC 1.3.1.9). Catalysed by enoyl-[acyl-carrier protein] reductase I: T7867_16820. Alternatively: Hexanoyl-[acp] + NADP+ <=> trans-Hex-2-enoyl-[acp] + NADPH + H+ (R04956, EC 1.3.1.10). Catalysed by enoyl-[acyl-carrier protein] reductase I: T7867_16820.
(9) Hexanoyl-[acp] + Malonyl-[acyl-carrier protein] => 3-Oxooctanoyl-[acp]. Hexanoyl-[acp] + Malonyl-[acyl-carrier protein] <=> 3-Oxooctanoyl-[acp] + CO2 + Acyl-carrier protein (R04957, EC 2.3.1.179). Catalysed by 3-oxoacyl-[acyl-carrier-protein] synthase II: fabF.
(10) 3-Oxooctanoyl-[acp] => (3R)-3-Hydroxyoctanoyl-[acyl-carrier protein]. (3R)-3-Hydroxyoctanoyl-[acyl-carrier protein] + NADP+ <=> 3-Oxooctanoyl-[acp] + NADPH + H+ (R04536, EC 1.1.1.100). Catalysed by 3-oxoacyl-[acyl-carrier protein] reductase: T7867_03135, T7867_06295, fabG.
(11) (3R)-3-Hydroxyoctanoyl-[acyl-carrier protein] => trans-Oct-2-enoyl-[acp]. (3R)-3-Hydroxyoctanoyl-[acyl-carrier protein] <=> trans-Oct-2-enoyl-[acp] + H2O (R04537, EC 4.2.1.59). Catalysed by UDP-3-O-[3-hydroxymyristoyl] N-acetylglucosamine deacetylase / 3-hydroxyacyl-[acyl-carrier-protein] dehydratase: T7867_01290.
(12) trans-Oct-2-enoyl-[acp] => Octanoyl-[acp]. Octanoyl-[acp] + NAD+ <=> trans-Oct-2-enoyl-[acp] + NADH + H+ (R04958, EC 1.3.1.9). Catalysed by enoyl-[acyl-carrier protein] reductase I: T7867_16820. Alternatively: Octanoyl-[acp] + NADP+ <=> trans-Oct-2-enoyl-[acp] + NADPH + H+ (R04959, EC 1.3.1.10). Catalysed by enoyl-[acyl-carrier protein] reductase I: T7867_16820.
(13) Octanoyl-[acp] + Malonyl-[acyl-carrier protein] => 3-Oxodecanoyl-[acp]. Octanoyl-[acp] + Malonyl-[acyl-carrier protein] <=> 3-Oxodecanoyl-[acp] + CO2 + Acyl-carrier protein (R04960, EC 2.3.1.179). Catalysed by 3-oxoacyl-[acyl-carrier-protein] synthase II: fabF.
(14) 3-Oxodecanoyl-[acp] => (3R)-3-Hydroxydecanoyl-[acyl-carrier protein]. (3R)-3-Hydroxydecanoyl-[acyl-carrier protein] + NADP+ <=> 3-Oxodecanoyl-[acp] + NADPH (R04534, EC 1.1.1.100). Catalysed by 3-oxoacyl-[acyl-carrier protein] reductase: T7867_03135, T7867_06295, fabG.
(15) (3R)-3-Hydroxydecanoyl-[acyl-carrier protein] => trans-Dec-2-enoyl-[acp]. (3R)-3-Hydroxydecanoyl-[acyl-carrier protein] <=> trans-Dec-2-enoyl-[acp] + H2O (R04535, EC 4.2.1.59). Catalysed by UDP-3-O-[3-hydroxymyristoyl] N-acetylglucosamine deacetylase / 3-hydroxyacyl-[acyl-carrier-protein] dehydratase: T7867_01290.
(16) trans-Dec-2-enoyl-[acp] => Decanoyl-[acp]. Decanoyl-[acp] + NAD+ <=> trans-Dec-2-enoyl-[acp] + NADH + H+ (R04961, EC 1.3.1.9). Catalysed by enoyl-[acyl-carrier protein] reductase I: T7867_16820. Alternatively: Decanoyl-[acp] + NADP+ <=> trans-Dec-2-enoyl-[acp] + NADPH + H+ (R04962, EC 1.3.1.10). Catalysed by enoyl-[acyl-carrier protein] reductase I: T7867_16820.
(17) Decanoyl-[acp] + Malonyl-[acyl-carrier protein] => 3-Oxododecanoyl-[acp]. Decanoyl-[acp] + Malonyl-[acyl-carrier protein] <=> 3-Oxododecanoyl-[acp] + CO2 + Acyl-carrier protein (R04963, EC 2.3.1.179). Catalysed by 3-oxoacyl-[acyl-carrier-protein] synthase II: fabF.
(18) 3-Oxododecanoyl-[acp] => (3R)-3-Hydroxydodecanoyl-[acyl-carrier protein]. (3R)-3-Hydroxydodecanoyl-[acyl-carrier protein] + NADP+ <=> 3-Oxododecanoyl-[acp] + NADPH + H+ (R04964, EC 1.1.1.100). Catalysed by 3-oxoacyl-[acyl-carrier protein] reductase: T7867_03135, T7867_06295, fabG.
(19) (3R)-3-Hydroxydodecanoyl-[acyl-carrier protein] => trans-Dodec-2-enoyl-[acp]. (3R)-3-Hydroxydodecanoyl-[acyl-carrier protein] <=> trans-Dodec-2-enoyl-[acp] + H2O (R04965, EC 4.2.1.59). Catalysed by UDP-3-O-[3-hydroxymyristoyl] N-acetylglucosamine deacetylase / 3-hydroxyacyl-[acyl-carrier-protein] dehydratase: T7867_01290.
(20) trans-Dodec-2-enoyl-[acp] => Dodecanoyl-[acyl-carrier protein]. Dodecanoyl-[acyl-carrier protein] + NAD+ <=> trans-Dodec-2-enoyl-[acp] + NADH + H+ (R04724, EC 1.3.1.9). Catalysed by enoyl-[acyl-carrier protein] reductase I: T7867_16820. Alternatively: Dodecanoyl-[acyl-carrier protein] + NADP+ <=> trans-Dodec-2-enoyl-[acp] + NADPH + H+ (R04725, EC 1.3.1.10). Catalysed by enoyl-[acyl-carrier protein] reductase I: T7867_16820.
(21) Dodecanoyl-[acyl-carrier protein] + Malonyl-[acyl-carrier protein] => 3-Oxotetradecanoyl-[acp]. Dodecanoyl-[acyl-carrier protein] + Malonyl-[acyl-carrier protein] <=> 3-Oxotetradecanoyl-[acp] + CO2 + Acyl-carrier protein (R04726, EC 2.3.1.179). Catalysed by 3-oxoacyl-[acyl-carrier-protein] synthase II: fabF.
(22) 3-Oxotetradecanoyl-[acp] => (3R)-3-Hydroxytetradecanoyl-[acyl-carrier protein]. (3R)-3-Hydroxytetradecanoyl-[acyl-carrier protein] + NADP+ <=> 3-Oxotetradecanoyl-[acp] + NADPH + H+ (R04566, EC 1.1.1.100). Catalysed by 3-oxoacyl-[acyl-carrier protein] reductase: T7867_03135, T7867_06295, fabG.
(23) (3R)-3-Hydroxytetradecanoyl-[acyl-carrier protein] => trans-Tetradec-2-enoyl-[acp]. (3R)-3-Hydroxytetradecanoyl-[acyl-carrier protein] <=> trans-Tetradec-2-enoyl-[acp] + H2O (R04568, EC 4.2.1.59). Catalysed by UDP-3-O-[3-hydroxymyristoyl] N-acetylglucosamine deacetylase / 3-hydroxyacyl-[acyl-carrier-protein] dehydratase: T7867_01290.
(24) trans-Tetradec-2-enoyl-[acp] => Tetradecanoyl-[acp]. Tetradecanoyl-[acp] + NAD+ <=> trans-Tetradec-2-enoyl-[acp] + NADH + H+ (R04966, EC 1.3.1.9). Catalysed by enoyl-[acyl-carrier protein] reductase I: T7867_16820. Alternatively: Tetradecanoyl-[acp] + NADP+ <=> trans-Tetradec-2-enoyl-[acp] + NADPH + H+ (R04967, EC 1.3.1.10). Catalysed by enoyl-[acyl-carrier protein] reductase I: T7867_16820.
(25) Tetradecanoyl-[acp] + Malonyl-[acyl-carrier protein] => 3-Oxohexadecanoyl-[acp]. Tetradecanoyl-[acp] + Malonyl-[acyl-carrier protein] <=> 3-Oxohexadecanoyl-[acp] + CO2 + Acyl-carrier protein (R04968, EC 2.3.1.179). Catalysed by 3-oxoacyl-[acyl-carrier-protein] synthase II: fabF.
(26) 3-Oxohexadecanoyl-[acp] => (3R)-3-Hydroxypalmitoyl-[acyl-carrier protein]. (3R)-3-Hydroxypalmitoyl-[acyl-carrier protein] + NADP+ <=> 3-Oxohexadecanoyl-[acp] + NADPH + H+ (R04543, EC 1.1.1.100). Catalysed by 3-oxoacyl-[acyl-carrier protein] reductase: T7867_03135, T7867_06295, fabG.
(27) (3R)-3-Hydroxypalmitoyl-[acyl-carrier protein] => trans-Hexadec-2-enoyl-[acp]. (3R)-3-Hydroxypalmitoyl-[acyl-carrier protein] <=> trans-Hexadec-2-enoyl-[acp] + H2O (R04544, EC 4.2.1.59). Catalysed by UDP-3-O-[3-hydroxymyristoyl] N-acetylglucosamine deacetylase / 3-hydroxyacyl-[acyl-carrier-protein] dehydratase: T7867_01290.
(28) trans-Hexadec-2-enoyl-[acp] => Hexadecanoyl-[acp]. Hexadecanoyl-[acp] + NAD+ <=> trans-Hexadec-2-enoyl-[acp] + NADH + H+ (R04969, EC 1.3.1.9). Catalysed by enoyl-[acyl-carrier protein] reductase I: T7867_16820. Alternatively: Hexadecanoyl-[acp] + NADP+ <=> trans-Hexadec-2-enoyl-[acp] + NADPH + H+ (R04970, EC 1.3.1.10). Catalysed by enoyl-[acyl-carrier protein] reductase I: T7867_16820.

[Reaction sequence 2 (genes listed for only part of it)]
(1) Acetyl-CoA => Malonyl-CoA. ATP + Acetyl-CoA + HCO3- <=> ADP + Orthophosphate + Malonyl-CoA (R00742, EC 6.4.1.2). Catalysed by acetyl-CoA carboxylase, biotin carboxylase subunit: T7867_12790, accC (T7867_19500); acetyl-CoA carboxylase carboxyl transferase subunit alpha: T7867_15500; acetyl-CoA carboxylase carboxyl transferase subunit beta: accD (T7867_03520); acetyl-CoA carboxylase biotin carboxyl carrier protein: accB (T7867_19495).
(2) Malonyl-CoA => Malonyl-[acyl-carrier protein]. Malonyl-CoA + Acyl-carrier protein <=> CoA + Malonyl-[acyl-carrier protein] (R01626, EC 2.3.1.39). Catalysed by [acyl-carrier-protein] S-malonyltransferase: fabD (T7867_10495).
(3) From the substrate of step 1: Acetyl-CoA => Acetyl-[acyl-carrier protein]. Reaction R01624. No gene is listed for this step.
(4) Acetyl-[acyl-carrier protein] + Malonyl-[acyl-carrier protein] => Acetoacetyl-[acp]. Reaction R04355 (fabF), as in step 1 of reaction sequence 1.
* Alternative to steps 3-4: Acetyl-CoA + Malonyl-[acyl-carrier protein] => Acetoacetyl-[acp]. Acetyl-CoA + Malonyl-[acyl-carrier protein] <=> Acetoacetyl-[acp] + CoA + CO2 (R10707, EC 2.3.1.180). Catalysed by 3-oxoacyl-[acyl-carrier-protein] synthase III: T7867_03510, T7867_17940, T7867_19485.

[Reaction sequence 3 (genes listed for only part of it)]
(1) Palmitoyl-CoA => trans-Hexadec-2-enoyl-CoA. Reaction R01279. No gene is listed for this step.
(2) trans-Hexadec-2-enoyl-CoA <=> (S)-3-Hydroxyhexadecanoyl-CoA. (S)-3-Hydroxyhexadecanoyl-CoA <=> trans-Hexadec-2-enoyl-CoA + H2O (R04738, EC 4.2.1.17). Catalysed by enoyl-CoA hydratase: T7867_11615.
(3) (S)-3-Hydroxyhexadecanoyl-CoA <=> 3-Oxopalmitoyl-CoA. (S)-3-Hydroxyhexadecanoyl-CoA + NAD+ <=> 3-Oxopalmitoyl-CoA + NADH + H+ (R04737, EC 1.1.1.35). Catalysed by 3-hydroxyacyl-CoA dehydrogenase: T7867_06425.
(4) 3-Oxopalmitoyl-CoA <=> Tetradecanoyl-CoA + Acetyl-CoA. Tetradecanoyl-CoA + Acetyl-CoA <=> CoA + 3-Oxopalmitoyl-CoA (R03991, EC 2.3.1.16). Catalysed by acetyl-CoA acyltransferase: T7867_06430.
(5) Tetradecanoyl-CoA => trans-Tetradec-2-enoyl-CoA. Reaction R03990. No gene is listed for this step.
(6) trans-Tetradec-2-enoyl-CoA <=> (S)-3-Hydroxytetradecanoyl-CoA. (S)-3-Hydroxytetradecanoyl-CoA <=> trans-Tetradec-2-enoyl-CoA + H2O (R04740, EC 4.2.1.17). Catalysed by enoyl-CoA hydratase: T7867_11615.
(7) (S)-3-Hydroxytetradecanoyl-CoA <=> 3-Oxotetradecanoyl-CoA. (S)-3-Hydroxytetradecanoyl-CoA + NAD+ <=> 3-Oxotetradecanoyl-CoA + NADH (R04739, EC 1.1.1.35). Catalysed by 3-hydroxyacyl-CoA dehydrogenase: T7867_06425.
(8) 3-Oxotetradecanoyl-CoA <=> Lauroyl-CoA + Acetyl-CoA. Lauroyl-CoA + Acetyl-CoA <=> CoA + 3-Oxotetradecanoyl-CoA (R03858, EC 2.3.1.16). Catalysed by acetyl-CoA acyltransferase: T7867_06430.
(9) Lauroyl-CoA => 2-trans-Dodecenoyl-CoA. Reaction R03857. No gene is listed for this step.
(10) 2-trans-Dodecenoyl-CoA <=> (S)-3-Hydroxydodecanoyl-CoA. (S)-3-Hydroxydodecanoyl-CoA <=> 2-trans-Dodecenoyl-CoA + H2O (R04170, EC 4.2.1.17). Catalysed by enoyl-CoA hydratase: T7867_11615.
(11) (S)-3-Hydroxydodecanoyl-CoA <=> 3-Oxododecanoyl-CoA. (S)-3-Hydroxydodecanoyl-CoA + NAD+ <=> 3-Oxododecanoyl-CoA + NADH + H+ (R04741, EC 1.1.1.35). Catalysed by 3-hydroxyacyl-CoA dehydrogenase: T7867_06425.
(12) 3-Oxododecanoyl-CoA <=> Decanoyl-CoA + Acetyl-CoA. Decanoyl-CoA + Acetyl-CoA <=> CoA + 3-Oxododecanoyl-CoA (R04742, EC 2.3.1.16). Catalysed by acetyl-CoA acyltransferase: T7867_06430.
(13) Decanoyl-CoA => trans-Dec-2-enoyl-CoA. Reaction R04754. No gene is listed for this step.
(14) trans-Dec-2-enoyl-CoA <=> (S)-Hydroxydecanoyl-CoA. (S)-Hydroxydecanoyl-CoA <=> trans-Dec-2-enoyl-CoA + H2O (R04744, EC 4.2.1.17). Catalysed by enoyl-CoA hydratase: T7867_11615.
(15) (S)-Hydroxydecanoyl-CoA <=> 3-Oxodecanoyl-CoA. (S)-Hydroxydecanoyl-CoA + NAD+ <=> 3-Oxodecanoyl-CoA + NADH + H+ (R04743, EC 1.1.1.35). Catalysed by 3-hydroxyacyl-CoA dehydrogenase: T7867_06425.
(16) 3-Oxodecanoyl-CoA <=> Octanoyl-CoA + Acetyl-CoA. Octanoyl-CoA + Acetyl-CoA <=> CoA + 3-Oxodecanoyl-CoA (R03778, EC 2.3.1.16). Catalysed by acetyl-CoA acyltransferase: T7867_06430.
(17) Octanoyl-CoA => trans-Oct-2-enoyl-CoA. Reaction R03777. No gene is listed for this step.
(18) trans-Oct-2-enoyl-CoA <=> (S)-3-Hydroxyoctanoyl-CoA. (S)-3-Hydroxyoctanoyl-CoA <=> trans-Oct-2-enoyl-CoA + H2O (R04746, EC 4.2.1.17). Catalysed by enoyl-CoA hydratase: T7867_11615.
(19) (S)-3-Hydroxyoctanoyl-CoA <=> 3-Oxooctanoyl-CoA. (S)-3-Hydroxyoctanoyl-CoA + NAD+ <=> 3-Oxooctanoyl-CoA + NADH + H+ (R04745, EC 1.1.1.35). Catalysed by 3-hydroxyacyl-CoA dehydrogenase: T7867_06425.
(20) 3-Oxooctanoyl-CoA <=> Hexanoyl-CoA + Acetyl-CoA. Hexanoyl-CoA + Acetyl-CoA <=> CoA + 3-Oxooctanoyl-CoA (R04747, EC 2.3.1.16). Catalysed by acetyl-CoA acyltransferase: T7867_06430.
(21) Hexanoyl-CoA => trans-Hex-2-enoyl-CoA. Reaction R04751. No gene is listed for this step.
(22) trans-Hex-2-enoyl-CoA <=> (S)-Hydroxyhexanoyl-CoA. (S)-Hydroxyhexanoyl-CoA <=> trans-Hex-2-enoyl-CoA + H2O (R04749, EC 4.2.1.17). Catalysed by enoyl-CoA hydratase: T7867_11615.
(23) (S)-Hydroxyhexanoyl-CoA <=> 3-Oxohexanoyl-CoA. (S)-Hydroxyhexanoyl-CoA + NAD+ <=> 3-Oxohexanoyl-CoA + NADH + H+ (R04748, EC 1.1.1.35). Catalysed by 3-hydroxyacyl-CoA dehydrogenase: T7867_06425.
(24) 3-Oxohexanoyl-CoA <=> Butanoyl-CoA + Acetyl-CoA. Acetyl-CoA + Butanoyl-CoA <=> CoA + 3-Oxohexanoyl-CoA (R01177, EC 2.3.1.16, 2.3.1.9). Catalysed by acetyl-CoA C-acetyltransferase: T7867_18635; acetyl-CoA acyltransferase: T7867_06430.
(25) Butanoyl-CoA <=> Crotonoyl-CoA. Reaction R01175. No gene is listed for this step.
(26) Crotonoyl-CoA <=> (S)-3-Hydroxybutanoyl-CoA. (S)-3-Hydroxybutanoyl-CoA <=> Crotonoyl-CoA + H2O (R03026, EC 4.2.1.17). Catalysed by enoyl-CoA hydratase: T7867_11615.
(27) (S)-3-Hydroxybutanoyl-CoA <=> Acetoacetyl-CoA. (S)-3-Hydroxybutanoyl-CoA + NAD+ <=> Acetoacetyl-CoA + NADH + H+ (R01975, EC 1.1.1.35). Catalysed by 3-hydroxyacyl-CoA dehydrogenase: T7867_06425.
(28) Acetoacetyl-CoA <=> Acetyl-CoA. 2 Acetyl-CoA <=> CoA + Acetoacetyl-CoA (R00238, EC 2.3.1.16, 2.3.1.9). Catalysed by acetyl-CoA C-acetyltransferase: T7867_18635; acetyl-CoA acyltransferase: T7867_06430.

[Further reactions]
* Hexadecanoic acid => Palmitoyl-CoA. ATP + Hexadecanoic acid + CoA <=> AMP + Palmitoyl-CoA + Diphosphate (R01280, EC 6.2.1.3). Catalysed by long-chain-fatty-acid---CoA ligase: T7867_13410.
* Hexadecanoyl-[acp] => 3-Oxostearoyl-[acp]. Hexadecanoyl-[acp] + Malonyl-[acyl-carrier protein] <=> 3-Oxostearoyl-[acp] + Acyl-carrier protein + CO2 (R07762, EC 2.3.1.179). Catalysed by 3-oxoacyl-[acyl-carrier-protein] synthase II: fabF.
* 3-Oxostearoyl-[acp] => (3R)-3-Hydroxyoctadecanoyl-[acyl-carrier protein]. 3-Oxostearoyl-[acp] + NADPH + H+ <=> (3R)-3-Hydroxyoctadecanoyl-[acyl-carrier protein] + NADP+ (R07763, EC 1.1.1.100). Catalysed by 3-oxoacyl-[acyl-carrier protein] reductase: T7867_03135, T7867_06295, fabG.
* (2E)-Octadecenoyl-[acp] => Octadecanoyl-[acyl-carrier protein]. (2E)-Octadecenoyl-[acp] + NADH + H+ <=> Octadecanoyl-[acyl-carrier protein] + NAD+ (R07765, EC 1.3.1.9). Catalysed by enoyl-[acyl-carrier protein] reductase I: T7867_16820.

This pathway is Fatty acid metabolism - Roseivirga spongicola.
KEGG pathway rsr01212
Class: Pathway map

[Modules complete in this genome]
* beta-Oxidation, acyl-CoA synthesis (M00086)
* Fatty acid biosynthesis, initiation (M00082)
* Fatty acid biosynthesis, elongation (M00083)

[Related pathways]
* Citrate cycle (TCA cycle)
